3-hydroxypropanoate cycle in an organism or community that the file does not name
Subsystem of GCA_030284685.1 (dienerlab/2026_strain_course), a genome-scale metabolic model of an organism or community that the file does not name. It holds 5 reactions and 5 genes.

1. carbonate hydro-lyase (carbon-dioxide-forming) (rxn00102_c0), EC 4.2.1.1
   H+ + H2CO3 <-> H2O + CO2  (cytosol)
   Genes: JASUZV010000004_1_36
   KEGG R00132, R10092; MetaNetX MNXR100482

2. Acetyl-CoA carbon-dioxide ligase (rxn05321_c0), EC 2.1.3.15
   Acetyl-CoA + carboxybiotin -> Malonyl-CoA + BIOT  (cytosol)
   Genes: JASUZV010000016_1_20 and JASUZV010000016_1_21

3. 3-hydroxypropionate:NADP+ oxidoreductase (rxn16149_c0), EC 1.1.1.298
   H+ + NADPH + 3-Oxopropanoate -> NADP + Hydracrylic acid  (cytosol)
   Genes: JASUZV010000005_1_111

4. biotin-carboxyl-carrier-protein:carbon-dioxide ligase (ADP-forming) (rxn06672_c0), EC 6.3.4.14
   ATP + H2CO3 + Holo-[carboxylase] -> Phosphate + H+ + ADP + Carboxybiotin-carboxyl-carrier protein  (cytosol)
   Genes: JASUZV010000016_1_19
   KEGG R04385; MetaNetX MNXR96330

5. Acetyl-CoA:carbon-dioxide ligase (ADP-forming) (rxn06673_c0), EC 2.1.3.15
   Acetyl-CoA + Carboxybiotin-carboxyl-carrier protein -> Malonyl-CoA + Holo-[carboxylase]  (cytosol)
   Genes: JASUZV010000016_1_20 and JASUZV010000016_1_21
   KEGG R04386; MetaNetX MNXR95220